Carotenoid biosynthesis in Polaromonas sp. JS666
Subsystem of Polaromonas sp. JS666 (ModelSEED/ProjectNotebooks), a genome-scale metabolic model of Polaromonas sp. JS666. It holds 3 reactions and 2 genes.
The model file names no subsystems; reactions are grouped by the subsystem or pathway that their identifiers have in BiGG, VMH, KEGG or MetaCyc, so a group may be only a fragment of its pathway.

1. Geranylgeranyl-diphosphate:geranylgeranyl-diphosphate, EC 2.5.1.32, 2.5.1.99
   2 Geranylgeranyl diphosphate => PPi + Prephytoene diphosphate  (cytosol)
   Genes: peg_2588 or peg_2589

2. prephytoene diphosphate:geranylgeranyl-diphosphate, EC 2.5.1.32
   Prephytoene diphosphate => 15-cis-Phytoene + PPi  (cytosol)
   Genes: peg_2588 or peg_2589

3. prephytoene diphosphate:geranylgeranyl-diphosphate, EC 2.5.1.32
   Prephytoene diphosphate => PPi + Phytoene  (cytosol)
   Genes: peg_2588 or peg_2589

Genes: peg_2588, peg_2589